Butanoate metabolism in Clostridium sp. CAG:590
Subsystem of 1262825.0 (lanl/friendlyNets), a genome-scale metabolic model of Clostridium sp. CAG:590. It holds 3 reactions and 5 genes.
The model file names no subsystems; reactions are grouped by the subsystem or pathway that their identifiers have in BiGG, VMH, KEGG or MetaCyc, so a group may be only a fragment of its pathway.

reaction | equation | compartment | EC | gene rule | PMID
Acetoacetate:CoA ligase (AMP-forming) | Acetoacetate + ATP + CoA -> PPi + AMP + H+ + Acetoacetyl-CoA | cytosol | 6.2.1.16 | CCX89459.1 or CCX89376.1 or CCX89396.1 | -
butanoyl-CoA:phosphate butanoyltransferase | Phosphate + Butyryl-CoA <-> Butanoylphosphate + CoA | cytosol | 2.3.1.19 | CCX89274.1 | -
ATP:butanoate 1-phosphotransferase | Butyrate + ATP <-> ADP + Butanoylphosphate | cytosol | 2.7.2.7 | CCX89275.1 | -